Arginine and proline metabolism in Pantoea dispersa
Subsystem of Pantoea.dispersa_27_model (LanCong07/maize), a genome-scale metabolic model of Pantoea dispersa. It holds 19 reactions and 12 genes.
The model file names no subsystems; reactions are grouped by the subsystem or pathway that their identifiers have in BiGG, VMH, KEGG or MetaCyc, so a group may be only a fragment of its pathway.

1. 4-aminobutyrate transaminase, EC 2.6.1.19
   4-Aminobutanoate + 2-Oxoglutarate → L-Glutamate + Succinic semialdehyde  (cytosol)
   Genes: bin2_fa_129
   Rhea 23352, 23353; KEGG R01648; MetaNetX MNXR95186

2. N-acetylglutamate synthase, EC 2.3.1.1
   Acetyl-CoA + L-Glutamate → N-Acetyl-L-glutamate + CoA + H+  (cytosol)
   Genes: bin2_fa_45
   Rhea 24292, 24293; KEGG R00259; MetaNetX MNXR95259

3. Acetylornithine transaminase, EC 2.6.1.11
   N2-Acetyl-L-ornithine + 2-Oxoglutarate ⇌ N-Acetyl-L-glutamate 5-semialdehyde + L-Glutamate  (cytosol)
   Genes: bin2_fa_111
   Rhea 18049, 18050; KEGG R02283; MetaNetX MNXR95388

4. Glutamate 5-kinase, EC 2.7.2.11
   ATP + L-Glutamate → ADP + L-Glutamate 5-phosphate  (cytosol)
   Genes: bin2_fa_136
   Rhea 14877, 14878; KEGG R00239; MetaNetX MNXR100277

5. Glutamate-5-semialdehyde dehydrogenase, EC 1.2.1.41
   L-Glutamate 5-phosphate + H+ + NADPH → L-Glutamate 5-semialdehyde + NADP+ + Phosphate  (cytosol)
   Genes: bin2_fa_136
   Rhea 19541, 19542; KEGG R03313; MetaNetX MNXR99896

6. L-glutamate 5-semialdehyde dehydratase (spontaneous)
   L-Glutamate 5-semialdehyde → 1-Pyrroline-5-carboxylate + H2O + H+  (cytosol)
   Genes: none (spontaneous)
   Rhea 28234, 28235; KEGG R03314; MetaNetX MNXR99897

7. 1-pyrroline-5-carboxylate dehydrogenase, EC 1.2.1.88, 1.5.1.12
   1-Pyrroline-5-carboxylate + 2 H2O + NAD+ → L-Glutamate + H+ + NADH  (cytosol)
   Genes: bin2_fa_89
   Rhea 16417, 16418; KEGG R00707; MetaNetX MNXR102301

8. Succinate-semialdehyde dehydrogenase (NAD), EC 1.2.1.16, 1.2.1.24
   H2O + NAD+ + Succinic semialdehyde → 2 H+ + NADH + Succinate  (cytosol)
   Genes: bin2_fa_85
   Rhea 13217, 13218; KEGG R00713; MetaNetX MNXR104540

9. Succinate-semialdehyde dehydrogenase (NADP), EC 1.2.1.16, 1.2.1.79
   H2O + NADP+ + Succinic semialdehyde → 2 H+ + NADPH + Succinate  (cytosol)
   Genes: bin2_fa_85
   Rhea 13213, 13214; KEGG R00714; MetaNetX MNXR104541

10. Aminopeptidase (pro-gly)
   H2O + L-Prolinylglycine → Glycine + L-Proline  (cytosol)
   Genes: bin2_fa_10 or bin2_fa_74
   Rhea 28799, 28800; MetaNetX MNXR95829

11. Ornithine cyclodeaminase, EC 4.3.1.12
   Ornithine ⇌ Ammonium + L-Proline  (cytosol)
   Rhea 24368, 24369; KEGG R00671; MetaNetX MNXR102218

12. Proline dehydrogenase, EC 1.5.-.-, 1.5.99.8
   FAD + L-Proline → 1-Pyrroline-5-carboxylate + FADH2 + H+  (cytosol)
   Genes: bin2_fa_89
   Rhea 26124, 26125; KEGG R10507; MetaNetX MNXR103187

13. Proline dehydrogenase (q8)
   L-Proline + Ubiquinone-8 → 1-Pyrroline-5-carboxylate + H+ + Ubiquinol-8  (cytosol)
   Genes: bin2_fa_89

14. Arginine decarboxylase, EC 4.1.1.19
   L-Arginine + H+ → Agmatine + CO2  (periplasm)
   Genes: bin2_fa_183
   Rhea 17641, 17642; KEGG R00566; MetaNetX MNXR95940

15. Argininosuccinate lyase, EC 4.3.2.1
   N(omega)-(L-Arginino)succinate ⇌ L-Arginine + Fumarate  (cytosol)
   Genes: bin2_fa_95
   Rhea 24020, 24021; KEGG R01086; MetaNetX MNXR138059

16. Arginine decarboxylase, EC 4.1.1.19
   L-Arginine + H+ → Agmatine + CO2  (cytosol)
   Genes: bin2_fa_183
   Rhea 17641, 17642; KEGG R00566; MetaNetX MNXR95940

17. Agmatinase, EC 3.5.3.11
   Agmatine + H2O → Putrescine + Urea  (cytosol)
   Rhea 13929, 13930; KEGG R01157; MetaNetX MNXR95554

18. Carbamoyl-phosphate synthase (glutamine-hydrolysing), EC 6.3.5.5
   2 ATP + L-Glutamine + H2O + Bicarbonate → 2 ADP + Carbamoyl phosphate + L-Glutamate + 2 H+ + Phosphate  (cytosol)
   Genes: bin2_fa_94
   Rhea 18633, 18634; KEGG R00575; MetaNetX MNXR96485

19. Ornithine Decarboxylase, EC 4.1.1.17
   H+ + Ornithine → CO2 + Putrescine  (cytosol)
   Genes: bin2_fa_131
   Rhea 22964, 22965; KEGG R00670; MetaNetX MNXR102209